# Ether lipid metabolism - Yersinia enterocolitica subsp. enterocolitica 8081 (serotype 0:8)
KEGG pathway yen00565
Organism: Yersinia enterocolitica subsp. enterocolitica 8081 (serotype 0:8) (Prokaryotes > Bacteria > Enterobacteria > Yersinia)
The steps and any description are KEGG's general ones. This genome's genes are matched to them by orthology.
Class: Metabolism > Lipid metabolism

Reactions:
* O-1-Alk-1-enyl-2-acyl-sn-glycero-3-phosphoethanolamine => 1-(1-Alkenyl)-sn-glycero-3-phosphoethanolamine. O-1-Alk-1-enyl-2-acyl-sn-glycero-3-phosphoethanolamine + H2O <=> 1-(1-Alkenyl)-sn-glycero-3-phosphoethanolamine + Carboxylate (R07379, EC 3.1.1.4). Catalysed by phospholipase A1/A2: pldA (YE0203).
* 1-Radyl-2-acyl-sn-glycero-3-phosphocholine => 1-Organyl-2-lyso-sn-glycero-3-phosphocholine. 1-Radyl-2-acyl-sn-glycero-3-phosphocholine + H2O <=> 1-Organyl-2-lyso-sn-glycero-3-phosphocholine + Carboxylate (R07387, EC 3.1.1.4). Catalysed by phospholipase A1/A2: pldA.
